EMBL GEMs Tessaracoccus massiliensis SIT6: Valine, leucine, and isoleucine metabolism
Organism: Tessaracoccus massiliensis SIT6
15 reactions and 11 genes.
The model file names no subsystems; reactions are grouped by the subsystem or pathway that their identifiers have in BiGG, VMH, KEGG or MetaCyc, so a group may be only a fragment of its pathway.

1. Acetolactate synthase (ACLS), EC 2.2.1.6
   H+ + 2 Pyruvate => (S)-2-Acetolactate + CO2  (cytosol)
   Genes: WP_040284494.1 and WP_040284495.1

2. Ketol-acid reductoisomerase (2,3-dihydroxy-3-methylbutanoate) (KARA1), EC 1.1.1.86
   (R)-2,3-Dihydroxy-3-methylbutanoate + Nicotinamide adenine dinucleotide phosphate <=> (S)-2-Acetolactate + H+ + Nicotinamide adenine dinucleotide phosphate - reduced  (cytosol)
   Genes: WP_040284493.1

3. Dihydroxy-acid dehydratase (2,3-dihydroxy-3-methylbutanoate) (DHAD1), EC 4.2.1.9
   (R)-2,3-Dihydroxy-3-methylbutanoate => 3-Methyl-2-oxobutanoate + H2O  (cytosol)
   Genes: WP_040284504.1

4. 2-isopropylmalate synthase (IPPS), EC 2.3.3.13
   3-Methyl-2-oxobutanoate + Acetyl-CoA + H2O => 3-Carboxy-3-hydroxy-4-methylpentanoate + Coenzyme A + H+  (cytosol)
   Genes: WP_040284231.1 or WP_040284487.1

5. 2-isopropylmalate hydratase (IPPMIb), EC 4.2.1.33
   2-Isopropylmaleate + H2O <=> 3-Carboxy-3-hydroxy-4-methylpentanoate  (cytosol)
   Genes: WP_040284478.1 and WP_040284479.1

6. Valine transaminase (VALTA), EC 2.6.1.6
   2-Oxoglutarate + L-Valine <=> 3-Methyl-2-oxobutanoate + L-Glutamate  (cytosol)
   Genes: WP_082031094.1

7. Isoleucine transaminase (ILETA), EC 2.6.1.42
   2-Oxoglutarate + L-Isoleucine <=> (S)-3-Methyl-2-oxopentanoate + L-Glutamate  (cytosol)
   Genes: WP_082031094.1

8. Leucine transaminase (LEUTA), EC 2.6.1.67
   2-Oxoglutarate + L-Leucine <=> 4-Methyl-2-oxopentanoate + L-Glutamate  (cytosol)
   Genes: WP_082031094.1

9. 3-isopropylmalate dehydrogenase (IPMD), EC 1.1.1.85
   3-Carboxy-2-hydroxy-4-methylpentanoate + Nicotinamide adenine dinucleotide => 3-Carboxy-4-methyl-2-oxopentanoate + H+ + Nicotinamide adenine dinucleotide - reduced  (cytosol)
   Genes: WP_040284488.1

10. 2-Oxo-4-methyl-3-carboxypentanoate decarboxylation (OMCDC), EC 1.1.1.85
   3-Carboxy-4-methyl-2-oxopentanoate + H+ => 4-Methyl-2-oxopentanoate + CO2  (cytosol)
   Genes: none (spontaneous)

11. 3-isopropylmalate dehydratase (IPPMIa), EC 4.2.1.33
   3-Carboxy-2-hydroxy-4-methylpentanoate <=> 2-Isopropylmaleate + H2O  (cytosol)
   Genes: WP_040284478.1 and WP_040284479.1

12. L-threonine deaminase (THRD_L), EC 4.3.1.19
   L-Threonine => 2-Oxobutanoate + Ammonium  (cytosol)
   Genes: WP_040283083.1

13. 2-aceto-2-hydroxybutanoate synthase (ACHBS), EC 2.2.1.6
   2-Oxobutanoate + H+ + Pyruvate => (S)-2-Aceto-2-hydroxybutanoate + CO2  (cytosol)

14. Ketol-acid reductoisomerase (2-Acetolactate) (KARA2), EC 1.1.1.86
   (S)-2-Aceto-2-hydroxybutanoate + H+ + Nicotinamide adenine dinucleotide phosphate - reduced <=> (R)-2,3-Dihydroxy-3-methylpentanoate + Nicotinamide adenine dinucleotide phosphate  (cytosol)
   Genes: WP_040284493.1

15. Dihydroxy-acid dehydratase (2,3-dihydroxy-3-methylpentanoate) (DHAD2), EC 4.2.1.9
   (R)-2,3-Dihydroxy-3-methylpentanoate => (S)-3-Methyl-2-oxopentanoate + H2O  (cytosol)
   Genes: WP_040284504.1